Cardiolipin Biosynthesis CL(i-13:0/i-12:0/i-19:0/i-24:0) (SMP0057134, PW058055)

Organism: Homo sapiens
Category: Disease

Description
Cardiolipin (CL) is an important component of the inner mitochondrial membrane where it constitutes about 20% of the total lipid composition. It is essential for the optimal function of numerous enzymes that are involved in mitochondrial energy metabolism. (Wikipedia) Cardiolipin biosynthesis occurs mainly in the mitochondria, but there also exists an alternative synthesis route for CDP-diacylglycerol that takes place in the endoplasmic reticulum. This second route may supplement this pathway. All membrane-localized enzymes are coloured dark green in the image. First, dihydroxyacetone phosphate (or glycerone phosphate) from glycolysis is used by the cytosolic enzyme glycerol-3-phosphate dehydrogenase [NAD(+)] to synthesize sn-glycerol 3-phosphate. Second, the mitochondrial outer membrane enzyme glycerol-3-phosphate acyltransferase esterifies an acyl-group to the sn-1 position of sn-glycerol 3-phosphate to form 1-acyl-sn-glycerol 3-phosphate (lysophosphatidic acid or LPA). Third, the enzyme 1-acyl-sn-glycerol-3-phosphate acyltransferase converts LPA into phosphatidic acid (PA or 1,2-diacyl-sn-glycerol 3-phosphate) by esterifying an acyl-group to the sn-2 position of the glycerol backbone. PA is then transferred to the inner mitochondrial membrane to continue cardiolipin synthesis. Fourth, magnesium-dependent phosphatidate cytidylyltransferase catalyzes the conversion of PA into CDP-diacylglycerol. Fifth, CDP-diacylglycerol--glycerol-3-phosphate 3-phosphatidyltransferase synthesizes phosphatidylglycerophosphate (PGP). Sixth, phosphatidylglycerophosphatase and protein-tyrosine phosphatase dephosphorylates PGP to form phosphatidylglycerol (PG). Last, cardiolipin synthase catalyzes the synthesis of cardiolipin by transferring a phosphatidyl group from a second CDP-diacylglycerol to PG. It requires a divalent metal cation cofactor. Newly synthesized cardiolipins undergo remodeling, a process carried out by the enzyme tafazzin. A mutated tafazzin gene disrupts this post-synthetic remodeling and causes Barth syndrome (BTHS), an X-linked human disease (PMID: 16973164). BTHS patients seem to lack acyl specificity and consequently, many potential cardiolipin species can exist (PMID: 16226238).

Proteins
Phosphatidate cytidylyltransferase 2 (CDS2, O95674); Cardiolipin synthase (CRLS1, Q9UJA2); CDP-diacylglycerol--glycerol-3-phosphate 3-phosphatidyltransferase, mitochondrial (PGS1, Q32NB8); Glycerol-3-phosphate acyltransferase 1, mitochondrial (GPAM, Q9HCL2); Glycerol-3-phosphate dehydrogenase [NAD(+)], cytoplasmic (GPD1, P21695); Phosphatidylglycerophosphatase and protein-tyrosine phosphatase 1 (PTPMT1, Q8WUK0); 1-acyl-sn-glycerol-3-phosphate acyltransferase epsilon (AGPAT5, Q9NUQ2)

Metabolites
CDP-DG(i-13:0/i-12:0); CDP-DG(i-19:0/i-24:0); CL(i-13:0/i-12:0/i-19:0/i-24:0); Coenzyme A; Cytidine monophosphate; Cytidine triphosphate; Dihydroxyacetone phosphate; Glycerol 3-phosphate; Hydrogen Ion; Isododecanoyl-CoA; Isotridecanoyl-CoA; LPA(i-13:0/0:0); NAD; NADH; PA(i-13:0/i-12:0); PG(i-13:0/i-12:0); PGP(i-13:0/i-12:0); Phosphate; Pyrophosphate; Water

Reactions and transport
1. NADH + Dihydroxyacetone phosphate + Hydrogen Ion => NAD + Glycerol 3-phosphate; enzyme: Glycerol-3-phosphate dehydrogenase [NAD(+)], cytoplasmic (GPD1)
2. Isotridecanoyl-CoA + Glycerol 3-phosphate => Coenzyme A + LPA(i-13:0/0:0); enzyme: Glycerol-3-phosphate acyltransferase 1, mitochondrial (GPAM)
3. LPA(i-13:0/0:0) + Isododecanoyl-CoA => Coenzyme A + PA(i-13:0/i-12:0); enzyme: 1-acyl-sn-glycerol-3-phosphate acyltransferase epsilon (AGPAT5)
4. Cytidine triphosphate + PA(i-13:0/i-12:0) => CDP-DG(i-13:0/i-12:0) + Pyrophosphate; enzyme: Phosphatidate cytidylyltransferase 2 (CDS2); EC 2.7.7.41
5. CDP-DG(i-13:0/i-12:0) + Glycerol 3-phosphate => Cytidine monophosphate + PGP(i-13:0/i-12:0); enzyme: CDP-diacylglycerol--glycerol-3-phosphate 3-phosphatidyltransferase, mitochondrial (PGS1); EC 2.7.8.5
6. Water + PGP(i-13:0/i-12:0) => PG(i-13:0/i-12:0) + Phosphate; enzyme: Phosphatidylglycerophosphatase and protein-tyrosine phosphatase 1 (PTPMT1)
7. CDP-DG(i-19:0/i-24:0) + PG(i-13:0/i-12:0) => Cytidine monophosphate + CL(i-13:0/i-12:0/i-19:0/i-24:0); enzyme: Cardiolipin synthase (CRLS1)

Linked pathways
Glycolysis via Dihydroxyacetone phosphate

References
PMID 16678169, PMID 21173190, PMID 22409430, PMID 18238778, PMID 16460752, PMID 24549054, PMID 7772607, PMID 14702039, PMID 17974005